Carbohydrate Metabolism in an organism or community that the file does not name
Subsystem of SRR9206303.asm1 (Gibbons-Lab/2021_microbiome_course_data), a genome-scale metabolic model of an organism or community that the file does not name. It holds 3 reactions and 2 genes.
The model file names no subsystems; reactions are grouped by the subsystem or pathway that their identifiers have in BiGG, VMH, KEGG or MetaCyc, so a group may be only a fragment of its pathway.

1. Acetate CoA ligase AMP-forming (ACOAM)
   Acetate + ATP -> Acetyl adenylate + Diphosphate  (cytosol)
   Genes: k141_79_36

2. Acetyl adenylate CoA ligase AMP-forming (AACLAM)
   Acetyl adenylate + CoA <-> Acetyl-CoA + AMP  (cytosol)
   Genes: k141_79_36

3. Aldose 1-epimerase (GalMr), EC 5.1.3.3
   Alpha D-glucose <-> D-Glucose  (cytosol)
   Genes: k141_43_22

Genes: k141_79_36, k141_43_22